One subsystem of iSynCJ816_STAR (GabYvonDurocher/etcGEMs), a genome-scale metabolic model of an organism or community that the file does not name: 8 reactions and 5 genes.
The model file names no subsystems; reactions are grouped by the subsystem or pathway that their identifiers have in BiGG, VMH, KEGG or MetaCyc, so a group may be only a fragment of its pathway.

1. Glycerate kinase, EC 2.7.1.31, 2.7.1.165
   ATP C10H12N5O13P3 [cytosol] + (R)-Glycerate [cytosol] + 0.00302708 prot_pool pseudometabolite for unmeasured proteins [autoPACMEN] => D-Glycerate 2-phosphate [cytosol] + ADP C10H12N5O10P2 [cytosol] + H+ [cytosol]
   Genes: SGL_RS06360

2. Phosphoglycerate dehydrogenase, EC 1.1.1.95
   3-Phospho-D-glycerate [cytosol] + NAD+ [cytosol] + 0.000142924 prot_pool pseudometabolite for unmeasured proteins [autoPACMEN] => 3-Phosphohydroxypyruvate [cytosol] + H+ [cytosol] + NADH [cytosol]
   Genes: SGL_RS08600

3. Glycine hydroxymethyltransferase, reversible, EC 2.1.2.1
   L-Serine [cytosol] + 5,6,7,8-Tetrahydrofolate [cytosol] + 0.00357054 prot_pool pseudometabolite for unmeasured proteins [autoPACMEN] => Glycine [cytosol] + H2O [cytosol] + 5,10-Methylenetetrahydrofolate [cytosol]
   Genes: SGL_RS04690

4. Glycine hydroxymethyltransferase, reversible, EC 2.1.2.1
   Glycine [cytosol] + H2O [cytosol] + 5,10-Methylenetetrahydrofolate [cytosol] + 0.00357054 prot_pool pseudometabolite for unmeasured proteins [autoPACMEN] => L-Serine [cytosol] + 5,6,7,8-Tetrahydrofolate [cytosol]
   Genes: SGL_RS04690

5. Alanine glyoxylate aminotransferase  irreversible, EC 2.6.1.44
   Glycine [cytosol] + Pyruvate [cytosol] + 0.000569068 prot_pool pseudometabolite for unmeasured proteins [autoPACMEN] => L-Alanine [cytosol] + Glyoxylate [cytosol]
   Genes: SGL_RS11200

6. Alanine glyoxylate aminotransferase  irreversible, EC 2.6.1.44
   L-Alanine [cytosol] + Glyoxylate [cytosol] + 0.000552412 prot_pool pseudometabolite for unmeasured proteins [autoPACMEN] => Glycine [cytosol] + Pyruvate [cytosol]
   Genes: SGL_RS11200

7. Homoserine dehydrogenase  NADH   irreversible, EC 1.1.1.3
   L-Aspartate 4-semialdehyde [cytosol] + H+ [cytosol] + NADH [cytosol] + 0.00151499 prot_pool pseudometabolite for unmeasured proteins [autoPACMEN] => L-Homoserine [cytosol] + NAD+ [cytosol]
   Genes: SGL_RS14120

8. Homoserine dehydrogenase  NADH   irreversible, EC 1.1.1.3
   L-Homoserine [cytosol] + NAD+ [cytosol] + 0.0130258 prot_pool pseudometabolite for unmeasured proteins [autoPACMEN] => L-Aspartate 4-semialdehyde [cytosol] + H+ [cytosol] + NADH [cytosol]
   Genes: SGL_RS14120

Subsystem: Glycine and Serine Metabolism